Organism: Homo sapiens
Category: Metabolite Pathway / Metabolic

Description
A triglyceride (TG, triacylglycerol, TAG, or triacylglyceride) is an ester derived from glycerol and three fatty acids. Triglycerides are the main constituents of body fat in humans and other animals, as well as vegetable fat. They are also present in the blood to enable the bidirectional transference of adipose fat and blood glucose from the liver, and are a major component of human skin oils. (Wikipedia) De novo biosynthesis of triglycerides is also known as the phosphatidic acid pathway, and it is mainly associated with the liver and adipose tissue. All membrane-localized enzymes are coloured dark green in the image. First, dihydroxyacetone phosphate (or glycerone phosphate) from glycolysis is used by the cytosolic enzyme glycerol-3-phosphate dehydrogenase [NAD(+)] to synthesize sn-glycerol 3-phosphate. Second, the mitochondrial outer membrane enzyme glycerol-3-phosphate acyltransferase esterifies an acyl-group to the sn-1 position of sn-glycerol 3-phosphate to form 1-acyl-sn-glycerol 3-phosphate (lysophosphatidic acid or LPA). The next three steps are localized to the endoplasmic reticulum membrane. The enzyme 1-acyl-sn-glycerol-3-phosphate acyltransferase converts LPA into phosphatidic acid (1,2-diacyl-sn-glycerol 3-phosphate) by esterifying an acyl-group to the sn-2 position of the glycerol backbone. Next, magnesium-dependent phosphatidate phosphatase catalyzes the conversion of phosphatidic acid into diacylglycerol. Last, the enzyme diacylglycerol O-acyltransferase synthesizes triacylglycerol from diacylglycerol and a fatty acyl-CoA.

Steps
1. NADH + Dihydroxyacetone phosphate + Hydrogen Ion => NAD + Glycerol 3-phosphate; catalysed by Glycerol-3-phosphate dehydrogenase [NAD(+)], cytoplasmic (GPD1)
2. Meadoyl-CoA + Glycerol 3-phosphate => Coenzyme A + LPA(20:3(5Z,8Z,11Z)/0:0); catalysed by Glycerol-3-phosphate acyltransferase 1, mitochondrial (GPAM)
3. Eicosadienoyl-CoA + LPA(20:3(5Z,8Z,11Z)/0:0) => Coenzyme A + PA(20:3(5Z,8Z,11Z)/20:2(11Z,14Z)); catalysed by 1-acyl-sn-glycerol-3-phosphate acyltransferase alpha (AGPAT1)
4. Water + PA(20:3(5Z,8Z,11Z)/20:2(11Z,14Z)) => DG(20:3(5Z,8Z,11Z)/20:2(11Z,14Z)/0:0) + Phosphate; catalysed by Phosphatidate phosphatase LPIN1 (LPIN1)
5. Osbondoyl-CoA + DG(20:3(5Z,8Z,11Z)/20:2(11Z,14Z)/0:0) => Coenzyme A + TG(20:3(5Z,8Z,11Z)/20:2(11Z,14Z)/22:5(4Z,7Z,10Z,13Z,16Z)); catalysed by Diacylglycerol O-acyltransferase 1 (DGAT1)

Linked pathways
Glycolysis via Dihydroxyacetone phosphate

Proteins
Glycerol-3-phosphate acyltransferase 1, mitochondrial (GPAM, Q9HCL2); Glycerol-3-phosphate dehydrogenase [NAD(+)], cytoplasmic (GPD1, P21695); 1-acyl-sn-glycerol-3-phosphate acyltransferase alpha (AGPAT1, Q99943); Diacylglycerol O-acyltransferase 1 (DGAT1, O75907); Phosphatidate phosphatase LPIN1 (LPIN1, Q14693)

Metabolites
Coenzyme A; DG(20:3(5Z,8Z,11Z)/20:2(11Z,14Z)/0:0); Dihydroxyacetone phosphate; Eicosadienoyl-CoA; Glycerol 3-phosphate; Hydrogen Ion; LPA(20:3(5Z,8Z,11Z)/0:0); Meadoyl-CoA; NAD; NADH; Osbondoyl-CoA; PA(20:3(5Z,8Z,11Z)/20:2(11Z,14Z)); Phosphate; TG(20:3(5Z,8Z,11Z)/20:2(11Z,14Z)/22:5(4Z,7Z,10Z,13Z,16Z)); Water

References
PMID 18238778, PMID 21873652, PMID 16214399, PMID 8944226, PMID 24549054, PMID 7772607, PMID 14702039, PMID 17974005

Pathway: De Novo Triacylglycerol Biosynthesis TG(20:3(5Z,8Z,11Z)/20:2(11Z,14Z)/22:5(4Z,7Z,10Z,13Z,16Z)) (SMP0034897, PW035799)